A KEGG organism pathway
Organism: Deinococcus sp. D7000 (Prokaryotes > Bacteria > Deinococcota > Deinococcus)
Projected from a reference pathway through KEGG orthologs, so not all of it need apply to this organism.
Only part of this genome's gene assignments is listed here.

Reactions
* Chloroacetaldehyde => Chloroacetic acid. Chloroacetaldehyde + NAD+ + H2O <=> Chloroacetic acid + NADH + H+ (R05286, EC 1.2.1.3). Catalysed by aldehyde dehydrogenase (NAD+): HLB42_04255.
* Chloroacetic acid => Glycolate. Chloroacetic acid + H2O <=> Glycolate + Hydrochloric acid (R05287, EC 3.8.1.2). Catalysed by 2-haloacid dehalogenase: HLB42_14695.
* trans-3-Chloro-2-propene-1-ol => trans-3-Chloroallyl aldehyde. trans-3-Chloro-2-propene-1-ol + NAD+ <=> trans-3-Chloroallyl aldehyde + NADH + H+ (R05233, EC 1.1.1.1). Catalysed by alcohol dehydrogenase, propanol-preferring: HLB42_20025.
* trans-3-Chloroallyl aldehyde => trans-3-Chloroacrylic acid. trans-3-Chloroallyl aldehyde + H2O <=> trans-3-Chloroacrylic acid + 2 H+ (R05237, EC 1.2.1.3). Catalysed by aldehyde dehydrogenase (NAD+): HLB42_04255.
* cis-3-Chloro-2-propene-1-ol => cis-3-Chloroallyl aldehyde. cis-3-Chloro-2-propene-1-ol + NAD+ <=> cis-3-Chloroallyl aldehyde + NADH + H+ (R05234, EC 1.1.1.1). Catalysed by alcohol dehydrogenase, propanol-preferring: HLB42_20025.
* cis-3-Chloroallyl aldehyde => cis-3-Chloroacrylic acid. cis-3-Chloroallyl aldehyde + H2O <=> cis-3-Chloroacrylic acid + 2 H+ (R05238, EC 1.2.1.3). Catalysed by aldehyde dehydrogenase (NAD+): HLB42_04255.

Name of this pathway: Chloroalkane and chloroalkene degradation - Deinococcus sp. D7000
KEGG pathway deid00625
Class: Metabolism > Xenobiotics biodegradation and metabolism
